One subsystem of EMBL GEMs bacterium LF 3, a genome-scale metabolic model of bacterium LF 3: 55 reactions and 8 genes.
The model file names no subsystems; reactions are grouped by the subsystem or pathway that their identifiers have in BiGG, VMH, KEGG or MetaCyc, so a group may be only a fragment of its pathway.

1. Aldose reductase (acetol)
   Acetol + H+ + NADH => (R)-Propane-1,2-diol + NAD+  (cytosol)

2. Diacylglycerol kinase (n-C12:0)
   1,2-Diacyl-sn-glycerol (didodecanoyl, n-C12:0) + ATP => ADP + H+ + 1,2-didodecanoyl-sn-glycerol 3-phosphate  (cytosol)

3. CDP-diacylglycerol synthetase (n-C12:0), EC 2.7.7.41
   CTP + H+ + 1,2-didodecanoyl-sn-glycerol 3-phosphate => CDP-1,2-didodecanoylglycerol + Diphosphate  (cytosol)
   Genes: WP_032090112.1

4. Phosphatidylglycerol synthase (n-C12:0), EC 2.7.8.5
   CDP-1,2-didodecanoylglycerol + Glycerol 3-phosphate => CMP + H+ + Phosphatidylglycerophosphate (didodecanoyl, n-C12:0)  (cytosol)
   Genes: WP_032091751.1

5. Phosphatidylglycerol phosphate phosphatase (n-C14:0), EC 3.1.3.27
   H2O + Phosphatidylglycerophosphate (didodecanoyl, n-C12:0) => Phosphatidylglycerol (didodecanoyl, n-C12:0) + Phosphate  (cytosol)

6. Lysophospholipase L2 (2-acylglycerophosphotidate, n-C12:0), EC 3.1.1.5
   2-dodecanoyl-sn-glycerol 3-phosphate + H2O => Dodecanoate (n-C12:0) + Glycerol 3-phosphate + 2 H+  (cytosol)
   Genes: WP_032090168.1

7. 2-acyl-glycerophospho-ethanolamine acyltransferase (n-C12:0)
   2-Acyl-sn-glycero-3-phosphoethanolamine (n-C12:0) + ATP + Dodecanoate (n-C12:0) => AMP + Phosphatidylethanolamine (didodecanoyl, n-C12:0) + Diphosphate  (cytosol)

8. Glycerol-3-phosphate acyltransferase (C12:0), EC 2.3.1.15
   Dodecanoyl-ACP (n-C12:0ACP) + Glycerol 3-phosphate => 1-dodecanoyl-sn-glycerol 3-phosphate + Acyl carrier protein  (cytosol)
   Genes: WP_032090209.1

9. 1-tetradecanoyl-sn-glycerol 3-phosphate O-acyltransferase (n-C12:0), EC 2.3.1.51
   1-dodecanoyl-sn-glycerol 3-phosphate + Dodecanoyl-ACP (n-C12:0ACP) => Acyl carrier protein + 1,2-didodecanoyl-sn-glycerol 3-phosphate  (cytosol)
   Genes: WP_032091679.1

10. Glycerol-3-phosphate acyltransferase (C14:0), EC 2.3.1.15
   Glycerol 3-phosphate + Myristoyl-ACP (n-C14:0ACP) => 1-tetradecanoyl-sn-glycerol 3-phosphate + Acyl carrier protein  (cytosol)
   Genes: WP_032090209.1

11. 1-tetradecanoyl-sn-glycerol 3-phosphate O-acyltransferase (n-C14:0), EC 2.3.1.51
   1-tetradecanoyl-sn-glycerol 3-phosphate + Myristoyl-ACP (n-C14:0ACP) => Acyl carrier protein + 1,2-ditetradecanoyl-sn-glycerol 3-phosphate  (cytosol)
   Genes: WP_032091679.1

12. CDP-diacylglycerol synthetase (n-C14:0), EC 2.7.7.41
   CTP + H+ + 1,2-ditetradecanoyl-sn-glycerol 3-phosphate => CDP-1,2-ditetradecanoylglycerol + Diphosphate  (cytosol)
   Genes: WP_032090112.1

13. Phosphatidylglycerol synthase (n-C14:0)
   CDP-1,2-ditetradecanoylglycerol + Glycerol 3-phosphate => CMP + H+ + Phosphatidylglycerophosphate (ditetradecanoyl, n-C14:0)  (cytosol)
   Genes: WP_032091751.1

14. Glycerol-3-phosphate acyltransferase (C16:0), EC 2.3.1.15
   Glycerol 3-phosphate + Palmitoyl-ACP (n-C16:0ACP) => 1-hexadecanoyl-sn-glycerol 3-phosphate + Acyl carrier protein  (cytosol)
   Genes: WP_032090209.1

15. 1-hexadecanoyl-sn-glycerol 3-phosphate O-acyltransferase (n-C16:0), EC 2.3.1.51
   1-hexadecanoyl-sn-glycerol 3-phosphate + Palmitoyl-ACP (n-C16:0ACP) => Acyl carrier protein + 1,2-dihexadecanoyl-sn-glycerol 3-phosphate  (cytosol)
   Genes: WP_032091679.1

16. CDP-diacylglycerol synthetase (n-C16:0), EC 2.7.7.41
   CTP + H+ + 1,2-dihexadecanoyl-sn-glycerol 3-phosphate => CDP-1,2-dihexadecanoylglycerol + Diphosphate  (cytosol)
   Genes: WP_032090112.1

17. Phosphatidylserine syntase (n-C16:0), EC 2.7.8.8
   CDP-1,2-dihexadecanoylglycerol + L-Serine => CMP + H+ + Phosphatidylserine (dihexadecanoyl, n-C16:0)  (cytosol)

18. Phosphatidylserine decarboxylase (n-C16:0), EC 4.1.1.65
   H+ + Phosphatidylserine (dihexadecanoyl, n-C16:0) => CO2 + Phosphatidylethanolamine (dihexadecanoyl, n-C16:0)  (cytosol)
   Genes: WP_032091274.1

19. Glycerol-3-phosphate acyltransferase (C16:1), EC 2.3.1.15
   Glycerol 3-phosphate + Cis-hexadec-9-enoyl-[acyl-carrier protein] (n-C16:1) => 1-hexadec-9-enoyl-sn-glycerol 3-phosphate + Acyl carrier protein  (cytosol)
   Genes: WP_032090209.1

20. 1-hexadec-7-enoyl-sn-glycerol 3-phosphate O-acyltransferase (n-C16:1), EC 2.3.1.51
   1-hexadec-9-enoyl-sn-glycerol 3-phosphate + Cis-hexadec-9-enoyl-[acyl-carrier protein] (n-C16:1) => Acyl carrier protein + 1,2-dihexadec-9-enoyl-sn-glycerol 3-phosphate  (cytosol)
   Genes: WP_032091679.1

21. CDP-diacylglycerol synthetase (n-C16:1), EC 2.7.7.41
   CTP + H+ + 1,2-dihexadec-9-enoyl-sn-glycerol 3-phosphate => CDP-1,2-dihexadec-9-enoylglycerol + Diphosphate  (cytosol)
   Genes: WP_032090112.1

22. Phosphatidylserine syntase (n-C16:1), EC 2.7.8.8
   CDP-1,2-dihexadec-9-enoylglycerol + L-Serine => CMP + H+ + Phosphatidylserine (dihexadec-9-enoyl, n-C16:1)  (cytosol)

23. Phosphatidylserine decarboxylase (n-C16:1), EC 4.1.1.65
   H+ + Phosphatidylserine (dihexadec-9-enoyl, n-C16:1) => CO2 + Phosphatidylethanolamine (dihexadec-9enoyl, n-C16:1)  (cytosol)
   Genes: WP_032091274.1

24. Glycerol-3-phosphate acyltransferase (C18:0), EC 2.3.1.15
   Glycerol 3-phosphate + Octadecanoyl-ACP (n-C18:0ACP) => 1-octadecanoyl-sn-glycerol 3-phosphate + Acyl carrier protein  (cytosol)
   Genes: WP_032090209.1

25. 1-octadecanoyl-sn-glycerol 3-phosphate O-acyltransferase (n-C18:0), EC 2.3.1.51
   1-octadecanoyl-sn-glycerol 3-phosphate + Octadecanoyl-ACP (n-C18:0ACP) => Acyl carrier protein + 1,2-dioctadecanoyl-sn-glycerol 3-phosphate  (cytosol)
   Genes: WP_032091679.1

26. CDP-diacylglycerol synthetase (n-C18:0), EC 2.7.7.41
   CTP + H+ + 1,2-dioctadecanoyl-sn-glycerol 3-phosphate => CDP-1,2-dioctadecanoylglycerol + Diphosphate  (cytosol)
   Genes: WP_032090112.1

27. Phosphatidylserine syntase (n-C18:0), EC 2.7.8.8
   CDP-1,2-dioctadecanoylglycerol + L-Serine => CMP + H+ + Phosphatidylserine (dioctadecanoyl, n-C18:0)  (cytosol)

28. Phosphatidylserine decarboxylase (n-C18:0), EC 4.1.1.65
   H+ + Phosphatidylserine (dioctadecanoyl, n-C18:0) => CO2 + Phosphatidylethanolamine (dioctadecanoyl, n-C18:0)  (cytosol)
   Genes: WP_032091274.1

29. Glycerol-3-phosphate acyltransferase (C18:1), EC 2.3.1.15
   Glycerol 3-phosphate + Cis-octadec-11-enoyl-[acyl-carrier protein] (n-C18:1) => 1-octadec-11-enoyl-sn-glycerol 3-phosphate + Acyl carrier protein  (cytosol)
   Genes: WP_032090209.1

30. 1-octadec-7-enoyl-sn-glycerol 3-phosphate O-acyltransferase (n-C18:1), EC 2.3.1.51
   1-octadec-11-enoyl-sn-glycerol 3-phosphate + Cis-octadec-11-enoyl-[acyl-carrier protein] (n-C18:1) => Acyl carrier protein + 1,2-dioctadec-11-enoyl-sn-glycerol 3-phosphate  (cytosol)
   Genes: WP_032091679.1

31. CDP-diacylglycerol synthetase (n-C18:1), EC 2.7.7.41
   CTP + H+ + 1,2-dioctadec-11-enoyl-sn-glycerol 3-phosphate => CDP-1,2-dioctadec-11-enoylglycerol + Diphosphate  (cytosol)
   Genes: WP_032090112.1

32. Phosphatidylserine syntase (n-C18:1), EC 2.7.8.8
   CDP-1,2-dioctadec-11-enoylglycerol + L-Serine => CMP + H+ + Phosphatidylserine (dioctadec-11-enoyl, n-C18:1)  (cytosol)

33. Phosphatidylserine decarboxylase (n-C18:1), EC 4.1.1.65
   H+ + Phosphatidylserine (dioctadec-11-enoyl, n-C18:1) => CO2 + Phosphatidylethanolamine (dioctadec-11-enoyl, n-C18:1)  (cytosol)
   Genes: WP_032091274.1

34. Glycerol-3-phosphate dehydrogenase (NAD), EC 1.1.1.94
   Glycerol 3-phosphate + NAD+ <=> Dihydroxyacetone phosphate + H+ + NADH  (cytosol)
   Genes: WP_052011178.1

35. Lysophospholipase L2 (2-acylglycerophosphoethanolamine, n-C16:0), EC 3.1.1.5
   2-Acyl-sn-glycero-3-phosphoethanolamine (n-C16:0) + H2O => Sn-Glycero-3-phosphoethanolamine + H+ + Hexadecanoate (n-C16:0)  (cytosol)
   Genes: WP_032090168.1

36. Glycerophosphodiester phosphodiesterase (Glycerophosphoethanolamine), EC 3.1.4.46
   Sn-Glycero-3-phosphoethanolamine + H2O => Ethanolamine + Glycerol 3-phosphate + H+  (cytosol)
   Genes: WP_032090773.1

37. Lysophospholipase L2 (2-acylglycerophosphoethanolamine, n-C16:1)
   2-Acyl-sn-glycero-3-phosphoethanolamine (n-C16:1) + H2O => Sn-Glycero-3-phosphoethanolamine + H+ + Hexadecenoate (n-C16:1)  (cytosol)
   Genes: WP_032090168.1

38. Lysophospholipase L2 (2-acylglycerophosphoethanolamine, n-C18:0), EC 3.1.1.5
   2-Acyl-sn-glycero-3-phosphoethanolamine (n-C18:0) + H2O => Sn-Glycero-3-phosphoethanolamine + H+ + Octadecanoate (n-C18:0)  (cytosol)
   Genes: WP_032090168.1

39. Lysophospholipase L2 (2-acylglycerophosphoethanolamine, n-C18:1)
   2-Acyl-sn-glycero-3-phosphoethanolamine (n-C18:1) + H2O => Sn-Glycero-3-phosphoethanolamine + H+ + Octadecenoate (n-C18:1)  (cytosol)
   Genes: WP_032090168.1

40. Lysophospholipase L2 (2-acylglycerophosphoglycerol, n-C14:0)
   2-Acyl-sn-glycero-3-phosphoglycerol (n-C14:0) + H2O => Glycerophosphoglycerol + H+ + Tetradecanoate (n-C14:0)  (cytosol)
   Genes: WP_032090168.1

41. Glycerophosphodiester phosphodiesterase (Glycerophosphoglycerol), EC 3.1.4.46
   Glycerophosphoglycerol + H2O => Glycerol + Glycerol 3-phosphate + H+  (cytosol)
   Genes: WP_032090773.1

42. 2-acyl-glycerophospho-ethanolamine acyltransferase (n-C14:0)
   2-Acyl-sn-glycero-3-phosphoethanolamine (n-C14:0) + ATP + Tetradecanoate (n-C14:0) => AMP + Phosphatidylethanolamine (ditetradecanoyl, n-C14:0) + Diphosphate  (cytosol)

43. Phosphatidylglycerol phosphate phosphatase (periplasm, n-C14:0), EC 3.1.3.27
   H2O + Phosphatidylglycerophosphate (didodecanoyl, n-C12:0) => Phosphatidylglycerol (didodecanoyl, n-C12:0) + Phosphate  (periplasm)

44. Cardiolipin synthase (periplasmic, n-C12:0)
   2 Phosphatidylglycerol (didodecanoyl, n-C12:0) <=> Cardiolipin (tetradodecanoyl, n-C12:0) + Glycerol  (periplasm)

45. Cardiolipin hydrolase (periplasm, n-C12:0)
   Cardiolipin (tetradodecanoyl, n-C12:0) + H2O => H+ + 1,2-didodecanoyl-sn-glycerol 3-phosphate + Phosphatidylglycerol (didodecanoyl, n-C12:0)  (periplasm)

46. Phosphatidate phosphatase (periplasmic, n-C12:0)
   H2O + 1,2-didodecanoyl-sn-glycerol 3-phosphate => 1,2-Diacyl-sn-glycerol (didodecanoyl, n-C12:0) + Phosphate  (periplasm)

47. Phospholipase A1 (phosphatidate, n-C12:0) (periplasm), EC 3.1.1.32
   H2O + 1,2-didodecanoyl-sn-glycerol 3-phosphate => 2-dodecanoyl-sn-glycerol 3-phosphate + Dodecanoate (n-C12:0)  (periplasm)

48. Phosphatidylglycerol phosphate phosphatase (periplasm, n-C14:0)
   H2O + Phosphatidylglycerophosphate (ditetradecanoyl, n-C14:0) => Phosphatidylglycerol (ditetradecanoyl, n-C14:0) + Phosphate  (periplasm)

49. Phospholipase A1 (phosphatidylglycerol, n-C14:0) (periplasm)
   H2O + Phosphatidylglycerol (ditetradecanoyl, n-C14:0) => 2-Acyl-sn-glycero-3-phosphoglycerol (n-C14:0) + H+ + Tetradecanoate (n-C14:0)  (periplasm)

50. Phospholipase A1 (phosphatidylethanolamine, n-C12:0) (periplasm)
   H2O + Phosphatidylethanolamine (didodecanoyl, n-C12:0) => 2-Acyl-sn-glycero-3-phosphoethanolamine (n-C12:0) + Dodecanoate (n-C12:0) + H+  (periplasm)

51. Phospholipase A1 (phosphatidylethanolamine, n-C14:0) (periplasm)
   H2O + Phosphatidylethanolamine (ditetradecanoyl, n-C14:0) => 2-Acyl-sn-glycero-3-phosphoethanolamine (n-C14:0) + H+ + Tetradecanoate (n-C14:0)  (periplasm)

52. Phospholipase A1 (phosphatidylethanolamine, n-C16:0) (periplasm), EC 3.1.1.32
   H2O + Phosphatidylethanolamine (dihexadecanoyl, n-C16:0) => 2-Acyl-sn-glycero-3-phosphoethanolamine (n-C16:0) + H+ + Hexadecanoate (n-C16:0)  (periplasm)

53. Phospholipase A1 (phosphatidylethanolamine, n-C16:1) (periplasm)
   H2O + Phosphatidylethanolamine (dihexadec-9enoyl, n-C16:1) => 2-Acyl-sn-glycero-3-phosphoethanolamine (n-C16:1) + H+ + Hexadecenoate (n-C16:1)  (periplasm)

54. Phospholipase A1 (phosphatidylethanolamine, n-C18:0) (periplasm), EC 3.1.1.32
   H2O + Phosphatidylethanolamine (dioctadecanoyl, n-C18:0) => 2-Acyl-sn-glycero-3-phosphoethanolamine (n-C18:0) + H+ + Octadecanoate (n-C18:0)  (periplasm)

55. Phospholipase A1 (phosphatidylethanolamine, n-C18:1) (periplasm)
   H2O + Phosphatidylethanolamine (dioctadec-11-enoyl, n-C18:1) => 2-Acyl-sn-glycero-3-phosphoethanolamine (n-C18:1) + H+ + Octadecenoate (n-C18:1)  (periplasm)

Genes: WP_032091679.1, WP_032090112.1, WP_032090209.1, WP_052011178.1, WP_032090773.1, WP_032090168.1, WP_032091751.1, WP_032091274.1

Subsystem: Glycerophospholipid metabolism